One subsystem of Path2Models BMID000000142459, a genome-scale metabolic model of Octadecabacter arcticus 238: 45 reactions and 35 genes.
The model assigns no subsystems; reactions are grouped by the KEGG pathway of their KEGG reaction, so a group may be only a fragment of its pathway. Arrows are two-way because the pipeline did not curate directions.

reaction | equation | compartment | EC | gene rule | PMID
succinyl-CoA:glycine C-succinyltransferase (decarboxylating) | H(+) + glycine + succinyl-CoA(5-) <=> CoA + CO(2) + 5-aminolevulinate | intracellular | 2.3.1.37 | OA238_c11400 | -
5-aminolevulinate hydro-lyase (adding 5-aminolevulinate and cyclizing; porphobilinogen-forming) | H(+) + 2 H2O + porphobilinogen(1-) <=> 2 5-aminolevulinate | intracellular | 4.2.1.24 | OA238_c19910 | -
coproporphyrinogen-III:S-adenosyl-L-methionine oxidoreductase(decarboxylating) | 2 CO(2) + 2 5'-deoxyadenosine + protoporphyrinogen(2-) + 2 L-methionine zwitterion <=> 2 S-adenosyl-L-methionine + coproporphyrinogen III(4-) | intracellular | 1.3.99.22 | OA238_c26930 or OA238_c44300 or OA238_c36100 | -
S-adenosyl-L-methionine:uroporphyrin-III C-methyltransferase | H(+) + 2 S-adenosyl-L-homocysteine + dihydrosirohydrochlorin <=> 2 S-adenosyl-L-methionine + uroporphyrinogen III(8-) | intracellular | 2.1.1.107 | OA238_c20520 or OA238_c22130 | -
S-adenosyl-L-methionine:cobalt-factor-II C20-methyltransferase | H(+) + S-adenosyl-L-homocysteine + cobalt-factor III <=> S-adenosyl-L-methionine + cobalt-sirohydrochlorin | intracellular | 2.1.1.151 | OA238_c01960 | -
R05809 | S-adenosyl-L-homocysteine + cobalt-precorrin 4 <=> S-adenosyl-L-methionine + cobalt-precorrin 3 | intracellular | 2.1.1.131 | OA238_c01970 | -
cobalt-precorrin-4 methyltransferase | H(+) + S-adenosyl-L-homocysteine + cobalt-precorrin 5 <=> S-adenosyl-L-methionine + cobalt-precorrin 4 | intracellular | 2.1.1.133 | OA238_c01980 | -
S-adenosyl-L-methionine:precorrin-4 C20-methyltransferase | H(+) + precorrin-3A(7-) + S-adenosyl-L-homocysteine <=> S-adenosyl-L-methionine + dihydrosirohydrochlorin | intracellular | 2.1.1.130 | OA238_c01960 | -
S-adenosyl-L-methionine:precorrin-3B C17-methyltransferase | 2 H(+) + precorrin-4(8-) + S-adenosyl-L-homocysteine <=> precorrin-3B(7-) + S-adenosyl-L-methionine | intracellular | 2.1.1.131 | OA238_c01970 | -
S-adenosyl-L-methionine:precorrin-4 C11 methyltransferase | H(+) + precorrin-5(8-) + S-adenosyl-L-homocysteine <=> precorrin-4(8-) + S-adenosyl-L-methionine | intracellular | 2.1.1.133 | OA238_c01980 | -
S-Adenosyl-L-methionine:1-precorrin-6Y C5,15-methyltransferase (C-12-decarboxylating) | 2 H(+) + CO(2) + precorrin-8X(7-) + 2 S-adenosyl-L-homocysteine <=> 2 S-adenosyl-L-methionine + precorrin-6B | intracellular | 2.1.1.132 | OA238_c01950 | -
S-adenosyl-L-methionine:cobalt-precorrin-5B (C1)-methyltransferase | 2 H(+) + S-adenosyl-L-homocysteine + cobalt-precorrin-6A <=> S-adenosyl-L-methionine + Cobalt-precorrin 5B | intracellular | 2.1.1.195 | OA238_c22120 | -
cobalt-precorrin 5A acylhydrolase | H(+) + acetaldehyde + Cobalt-precorrin 5B <=> 2 H(+) + H2O + cobalt-precorrin 5 | intracellular | 3.7.1.12 | OA238_c01970 | -
precorrin-6Y:NADP+ oxidoreductase | H(+) + H(+) + precorrin-6A + NADPH <=> NADP(+) + precorrin-6B | intracellular | 1.3.1.54 | OA238_c22110 | -
R05812 | H(+) + cobalt-precorrin-6A + NADPH <=> NADP(+) + cobalt-dihydro-precorrin 6 | intracellular | 1.3.1.54 | OA238_c22110 | -
S-Adenosyl-L-methionine:uroporphyrin-III C-methyltransferase | H(+) + NADH(2-) + sirohydrochlorin <=> NAD(+) + dihydrosirohydrochlorin | intracellular | 1.3.1.76, 2.1.1.107 | OA238_c20520 | -
sirohydrochlorin cobalt-lyase | H(+) + cobalt-sirohydrochlorin <=> Co(2+) + sirohydrochlorin | intracellular | 4.99.1.3 | OA238_c01930 | -
hydrogenobyrinic-acid-a,c-diamide:cobalt cobalt-ligase (ADP-forming) | H2O + ATP + Co(2+) + hydrogenobyrinate a,c-diamide <=> 3 H(+) + ADP + phosphate + cob(II)yrinic acid a,c diamide(4-) | intracellular | 6.6.1.2 | OA238_c01780 or OA238_c25650 or OA238_c25660 | -
cobyrinate:L-glutamine amido-ligase (ADP-forming) | 2 H(+) + 2 ADP + 2 L-glutamate + 2 phosphate + cob(II)yrinic acid a,c diamide(4-) <=> cob(II)yrinate(6-) + 2 H2O + 2 ATP + 2 L-glutamine zwitterion | intracellular | 6.3.5.11 | OA238_c22140 | -
R05814 | cob(II)yrinate(6-) <=> cobalt-precorrin-8X | intracellular | 5.4.1.2 | OA238_c01940 | -
R05224 | 2 H2O + 2 ATP + 2 L-glutamine zwitterion + hydrogenobyrinate <=> 2 H(+) + 2 ADP + 2 L-glutamate + 2 phosphate + hydrogenobyrinate a,c-diamide | intracellular | 6.3.5.9 | OA238_c22140 | -
L-glutamate:tRNA(Glu) ligase (AMP-forming) | ATP + L-glutamate + tRNA(Glu) <=> diphosphate(3-) + AMP + L-glutamyl-tRNA(Glu) | intracellular | 6.1.1.17, 6.1.1.24 | OA238_c12080 or OA238_c31230 | -
protoheme IX farnesyltransferase | H2O + heme b + Farnesyl diphosphate <=> diphosphate(3-) + ferroheme o | intracellular | 2.5.1.- | OA238_c31640 | -
R07412 | ferroheme o <=> heme a | intracellular | - | OA238_c18700 | -
R05222 | H(+) + GTP + adenosylcobinamide phosphate(1-) <=> diphosphate(3-) + adenosylcobinamide-GDP | intracellular | 2.7.7.62 | OA238_c04750 | -
R05223 | H(+) + GMP(3-) + adenosylcobalamin <=> adenosylcobinamide-GDP + alpha-ribazole | intracellular | 2.7.8.26 | OA238_c07380 | -
R05225 | 4 H(+) + 4 ADP + adenosylcobyrate + 4 L-glutamate + 4 phosphate <=> adenosylcob(III)yrinate a,c-diamide + 4 H2O + 4 ATP + 4 L-glutamine zwitterion | intracellular | 6.3.5.10 | OA238_c09500 | -
ATP:cob(I)yrinic acid-a,c-diamide Cobeta-adenosyltransferase | H(+) + ATP + Cob(I)yrinate a,c diamide <=> adenosylcob(III)yrinate a,c-diamide + triphosphate(4-) | intracellular | 2.5.1.17 | OA238_c01750 | -
ATP:cobinamide Cobeta-adenosyltransferase | H(+) + cob(I)inamide + ATP <=> triphosphate(4-) + adenosylcobinamide | intracellular | 2.5.1.17 | OA238_c01750 | -
R05221 | H(+) + ADP + adenosylcobinamide phosphate(1-) <=> ATP + adenosylcobinamide | intracellular | 2.7.1.156 | OA238_c04750 | -
R06558 | H(+) + GTP + adenosylcobinamide <=> H(+) + GDP(2-) + adenosylcobinamide phosphate(1-) | intracellular | 2.7.1.156 | OA238_c04750 | -
adenosylcobyric acid:(R)-1-aminopropan-2-yl phosphate ligase | H(+) + ADP + adenosylcobinamide phosphate(1-) + phosphate <=> (R)-1-ammoniopropan-2-yl phosphate(1-) + ATP + adenosylcobyrate | intracellular | 6.3.1.10 | OA238_c01870 or OA238_c01880 | -
adenosylcobyric acid:(R)-1-aminopropan-2-ol ligase (ADP-forming) | H(+) + adenosylcobinamide + ADP + phosphate <=> (2R)-2-hydroxypropylammonium + ATP + adenosylcobyrate | intracellular | 6.3.1.10 | OA238_c01870 or OA238_c01880 | -
adenosylcobinamide amidohydrolase | H2O + adenosylcobinamide <=> (2R)-2-hydroxypropylammonium + adenosylcobyrate | intracellular | 3.5.1.90 | OA238_c01870 or OA238_c01880 | -
S-Adenosyl-L-methionine:uroporphyrin-III C-methyltransferase | H(+) + 2 H(+) + siroheme <=> Fe(2+) + sirohydrochlorin | intracellular | 4.99.1.4 | OA238_c20520 | -
protoheme ferro-lyase (protoporphyrin-forming) | 2 H(+) + heme b <=> Fe(2+) + Protoporphyrin | intracellular | 4.99.1.1 | OA238_c44570 | -
protoporphyrinogen IX:menaquinone oxidoreductase | Protoporphyrin + 3 Menaquinol <=> protoporphyrinogen(2-) + 3 Menaquinone | intracellular | 1.3.5.3 | OA238_c19990 | -
Coproporphyrinogen:oxygen oxidoreductase(decarboxylating) | 2 H(+) + dioxygen + coproporphyrinogen III(4-) <=> 2 CO(2) + 2 H2O + protoporphyrinogen(2-) | intracellular | 1.3.3.3 | OA238_c36100 or OA238_c26930 or OA238_c44300 | -
Uroporphyrinogen-III carboxy-lyase | 4 H(+) + uroporphyrinogen III(8-) <=> 4 CO(2) + coproporphyrinogen III(4-) | intracellular | 4.1.1.37 | OA238_c36090 | -
Uroporphyrinogen I carboxy-lyase | 4 H(+) + uroporphyrinogen I <=> 4 CO(2) + coproporphyrinogen I | intracellular | 4.1.1.37 | OA238_c36090 | -
protoporphyrinogen-IX:oxygen oxidoreductase | 3 hydrogen peroxide + Protoporphyrin <=> protoporphyrinogen(2-) + 3 dioxygen | intracellular | 1.3.3.4 | OA238_c19990 | -
Hydroxymethylbilane hydro-lyase(cyclizing) | H2O + uroporphyrinogen III(8-) <=> preuroporphyrinogen(8-) | intracellular | 4.2.1.75 | OA238_c41670 | -
porphobilinogen:(4-[2-carboxyethyl]-3-[carboxymethyl]pyrrol-2-yl)methyltransferase (hydrolysing) | H2O + 4 porphobilinogen(1-) <=> 4 NH4(+) + preuroporphyrinogen(8-) | intracellular | 2.5.1.61, 4.2.1.24, 4.3.1.8 | OA238_c36080 | -
Precorrin 8X 11,12-methylmutase | H(+) + precorrin-8X(7-) <=> hydrogenobyrinate | intracellular | 5.4.1.2 | OA238_c01940 | -
Nicotinate-nucleotide:dimethylbenzimidazole phospho-D-ribosyltransferase | H(+) + alpha-ribazole 5'-phosphate(2-) + nicotinate <=> 5,6-dimethylbenzimidazole + nicotinate beta-D-ribonucleotide | intracellular | 2.4.2.21 | OA238_c07390 | -

Genes: OA238_c11400, OA238_c26930, OA238_c44300, OA238_c36100, OA238_c31640, OA238_c44570, OA238_c36090, OA238_c41670, OA238_c20520, OA238_c22130, OA238_c36080, OA238_c19910, OA238_c12080, OA238_c31230, OA238_c01930, OA238_c01960, OA238_c01970, OA238_c01980, OA238_c22110, OA238_c01940, OA238_c22140, OA238_c01780, OA238_c25650, OA238_c25660, OA238_c01750, OA238_c09500, OA238_c04750, OA238_c07380, OA238_c07390, OA238_c18700, OA238_c01870, OA238_c01880, OA238_c01950, OA238_c22120, OA238_c19990

Subsystem: Porphyrin and chlorophyll metabolism